Citrate cycle (TCA cycle) in an organism or community that the file does not name
Subsystem of Prevotella_9 (cgj-tang/MAMBO_MCMC_run), a genome-scale metabolic model of an organism or community that the file does not name. It holds 3 reactions and 4 genes.
The model file names no subsystems; reactions are grouped by the subsystem or pathway that their identifiers have in BiGG, VMH, KEGG or MetaCyc, so a group may be only a fragment of its pathway.

reaction | equation | compartment | EC | gene rule | PMID
(S)-malate:NAD+ oxidoreductase | NAD + L-Malate ⇌ NADH + Oxaloacetate + H+ | cytosol_0 | 1.1.1.299, 1.1.1.37 | kb|g.2934.peg.604 | -
(S)-Malate hydro-lyase | L-Malate ⇌ H2O + Fumarate | cytosol_0 | 4.2.1.2 | kb|g.2934.peg.698 | -
Succinate:CoA ligase (ADP-forming) | ATP + CoA + Succinate ⇌ ADP + Phosphate + Succinyl-CoA | cytosol_0 | 6.2.1.5 | (kb|g.2934.peg.1872) and (kb|g.2934.peg.1732) | -

Genes: kb|g.2934.peg.604, kb|g.2934.peg.698, kb|g.2934.peg.1872, kb|g.2934.peg.1732